Glycine, serine and threonine metabolism in Nocardia seriolae
Subsystem of KBase model GCF_001865855.1, a genome-scale metabolic model of Nocardia seriolae. It holds 20 reactions and 30 genes.
The model file names no subsystems; reactions are grouped by the subsystem or pathway that their identifiers have in BiGG, VMH, KEGG or MetaCyc, so a group may be only a fragment of its pathway.

reaction | equation | compartment | EC | gene rule | PMID
rxn00337_c0: ATP:L-aspartate 4-phosphotransferase | ATP + L-Aspartate <=> ADP + 4-Phospho-L-aspartate | cytosol | 2.7.2.4 | NS506_RS04705 | -
rxn01643_c0: L-Aspartate-4-semialdehyde:NADP+ oxidoreductase (phosphorylating) | NADPH + H+ + 4-Phospho-L-aspartate => NADP + Phosphate + L-Aspartate4-semialdehyde | cytosol | 1.2.1.11 | NS506_RS04710 | -
rxn01301_c0: L-Homoserine:NAD+ oxidoreductase | NAD + L-Homoserine <=> NADH + H+ + L-Aspartate4-semialdehyde | cytosol | 1.1.1.3 | NS506_RS35075 | -
rxn01302_c0: L-Homoserine:NADP+ oxidoreductase | NADP + L-Homoserine <=> NADPH + H+ + L-Aspartate4-semialdehyde | cytosol | 1.1.1.3 | NS506_RS35075 | -
rxn01102_c0: ATP:(R)-glycerate 3-phosphotransferase | ATP + Glycerate <=> ADP + H+ + 3-Phosphoglycerate | cytosol | 2.7.1.31 | NS506_RS04930 and NS506_RS20780 | -
rxn01101_c0: 3-Phospho-D-glycerate:NAD+ 2-oxidoreductase | NAD + 3-Phosphoglycerate <=> NADH + H+ + 3-Phosphonooxypyruvate | cytosol | 1.1.1.95 | NS506_RS26555 and NS506_RS31960 | -
rxn02914_c0: 3-Phosphoserine:2-oxoglutarate aminotransferase | 2-Oxoglutarate + phosphoserine <=> L-Glutamate + 3-Phosphonooxypyruvate | cytosol | 2.6.1.52 | NS506_RS37790 | -
rxn00269_c0: glycine:oxygen oxidoreductase (deaminating) | H2O + O2 + Glycine => NH3 + H2O2 + Glyoxalate | cytosol | 1.4.3.19, 1.4.3.2, 1.4.3.3 | NS506_RS05740 | -
rxn01300_c0: ATP:L-homoserine O-phosphotransferase | ATP + L-Homoserine <=> ADP + H+ + O-Phospho-L-homoserine | cytosol | 2.7.1.39 | NS506_RS35065 | -
rxn01069_c0: O-phospho-L-homoserine phosphate-lyase (adding water;L-threonine-forming) | H2O + O-Phospho-L-homoserine => Phosphate + L-Threonine | cytosol | 4.2.3.1, 4.2.99.2 | NS506_RS35070 | -
rxn00737_c0: L-threonine ammonia-lyase (2-oxobutanoate-forming) | L-Threonine => NH3 + 2-Oxobutyrate | cytosol | 4.3.1.19 | NS506_RS16605 or NS506_RS28375 | -
rxn00420_c0: O-phospho-L-serine phosphohydrolase | H2O + phosphoserine => Phosphate + L-Serine | cytosol | 3.1.3.3 | NS506_RS25105 or (NS506_RS00695 and NS506_RS01860 and NS506_RS32550 and NS506_RS38000) | -
rxn00165_c0: L-serine ammonia-lyase | L-Serine => NH3 + Pyruvate | cytosol | 4.2.1.13, 4.3.1.17, 4.3.1.19 | NS506_RS25260 | -
rxn00692_c0: 5,10-Methylenetetrahydrofolate:glycine hydroxymethyltransferase | H2O + Glycine + 5-10-Methylenetetrahydrofolate <=> L-Serine + Tetrahydrofolate | cytosol | 2.1.2.1 | NS506_RS08885 | -
rxn01964_c0: L-serine hydro-lyase [adding 1-C-(indol-3-yl)glycerol 3-phosphate; L-tryptophan and glyceraldehyde-3-phosphate-forming] | L-Serine + Indoleglycerol phosphate => H2O + L-Tryptophan + Glyceraldehyde3-phosphate | cytosol | 4.2.1.20 | NS506_RS17005 and NS506_RS17010 | -
rxn06600_c0: S-aminomethyldihydrolipoylprotein:(6S)-tetrahydrofolate aminomethyltransferase (ammonia-forming) | Tetrahydrofolate + S-Aminomethyldihydrolipoylprotein => NH3 + 5-10-Methylenetetrahydrofolate + Dihydrolipolprotein | cytosol | 2.1.2.10 | NS506_RS25995 and NS506_RS15715 | -
rxn06493_c0: dihydrolipoylprotein:NAD+ oxidoreductase | NAD + Dihydrolipolprotein <=> NADH + H+ + Lipoylprotein | cytosol | 1.8.1.4 | (NS506_RS15240 and NS506_RS35640 and NS506_RS01235) or (NS506_RS25995 and NS506_RS25970) or NS506_RS25995 | -
rxn06377_c0: glycine:lipoylprotein oxidoreductase (decarboxylating and acceptor-aminomethylating) | Glycine + H+ + Lipoylprotein => CO2 + S-Aminomethyldihydrolipoylprotein | cytosol | 1.4.4.2 | NS506_RS25970 | -
rxn00742_c0: L-cystathionine cysteine-lyase (deaminating; 2-oxobutanoate-forming) | H2O + Cystathionine => NH3 + L-Cysteine + 2-Oxobutyrate | cytosol | 4.4.1.1 | NS506_RS08635 | -
rxn10770_c0: choline dehydrogenase | NAD + Choline <=> NADH + H+ + Betaine aldehyde | cytosol | 1.1.1.1 | NS506_RS02130 | -

Genes: NS506_RS25260, NS506_RS15240, NS506_RS35640, NS506_RS01235, NS506_RS25995, NS506_RS25970, NS506_RS04705, NS506_RS04930, NS506_RS20780, NS506_RS08885, NS506_RS05740, NS506_RS35075, NS506_RS04710, NS506_RS16605, NS506_RS28375, NS506_RS35065, NS506_RS25105, NS506_RS00695, NS506_RS01860, NS506_RS32550, NS506_RS38000, NS506_RS35070, NS506_RS26555, NS506_RS31960, NS506_RS15715, NS506_RS08635, NS506_RS02130, NS506_RS17005, NS506_RS17010, NS506_RS37790